A KEGG organism pathway
Organism: Sphingopyxis sp. QXT-31 (Prokaryotes > Bacteria > Alphaproteobacteria > Sphingopyxis)
Projected from a reference pathway through KEGG orthologs, so not all of it need apply to this organism.

Reaction sequence 1:
1. D-Glucuronate <=> D-Fructuronate (R01482, EC 5.3.1.12). Catalysed by glucuronate isomerase: BWQ93_09220.
2. D-Fructuronate <=> D-Mannonate. D-Mannonate + NAD+ <=> D-Fructuronate + NADH + H+ (R02454, EC 1.1.1.57). Catalysed by fructuronate reductase: BWQ93_09215.
3. D-Mannonate <=> 2-Dehydro-3-deoxy-D-gluconate. D-Mannonate <=> 2-Dehydro-3-deoxy-D-gluconate + H2O (R05606, EC 4.2.1.8). Catalysed by mannonate dehydratase: BWQ93_09340.
4. 2-Dehydro-3-deoxy-D-gluconate <=> 2-Dehydro-3-deoxy-6-phospho-D-gluconate. ATP + 2-Dehydro-3-deoxy-D-gluconate <=> ADP + 2-Dehydro-3-deoxy-6-phospho-D-gluconate (R01541, EC 2.7.1.45). Catalysed by 2-dehydro-3-deoxygluconokinase: BWQ93_09275, BWQ93_09860.
5. 2-Dehydro-3-deoxy-6-phospho-D-gluconate <=> Pyruvate + D-Glyceraldehyde 3-phosphate. 2-Dehydro-3-deoxy-6-phospho-D-gluconate <=> D-Glyceraldehyde 3-phosphate + Pyruvate (R05605, EC 4.1.2.14). Catalysed by 2-dehydro-3-deoxyphosphogluconate aldolase / (4S)-4-hydroxy-2-oxoglutarate aldolase: BWQ93_19010.

Further reactions:
  UDP-glucose <=> UDP-glucuronate. UDP-glucose + H2O + 2 NAD+ <=> UDP-glucuronate + 2 NADH + 2 H+ (R00286, EC 1.1.1.22). Catalysed by UDPglucose 6-dehydrogenase: BWQ93_16805.
  D-Glucose 1-phosphate => UDP-glucose. UTP + D-Glucose 1-phosphate <=> Diphosphate + UDP-glucose (R00289, EC 2.7.7.9). Catalysed by UTP--glucose-1-phosphate uridylyltransferase: BWQ93_11415.
  D-Galacturonate <=> D-Tagaturonate (R01983, EC 5.3.1.12). Catalysed by glucuronate isomerase: BWQ93_09220.
  D-Altronate => 2-Dehydro-3-deoxy-D-gluconate. D-Altronate <=> 2-Dehydro-3-deoxy-D-gluconate + H2O (R01540, EC 4.2.1.7). Catalysed by altronate hydrolase: BWQ93_09240.
  D-Xylose => D-Xylonolactone. D-Xylose + NAD+ <=> D-Xylonolactone + NADH + H+ (R01429, EC 1.1.1.175). Catalysed by D-xylose 1-dehydrogenase: BWQ93_10705.
  D-Xylonolactone <=> D-Xylonate. D-Xylonolactone + H2O <=> D-Xylonate (R02427, EC 3.1.1.110). Catalysed by xylono-1,5-lactonase: BWQ93_10700.
  D-Xylonate <=> 2-Dehydro-3-deoxy-D-xylonate. D-Xylonate <=> 2-Dehydro-3-deoxy-D-xylonate + H2O (R02429, EC 4.2.1.82). Catalysed by xylonate dehydratase: BWQ93_10690.
  2,5-Dioxopentanoate => 2-Oxoglutarate. 2,5-Dioxopentanoate + NAD+ + H2O <=> 2-Oxoglutarate + NADH + H+ (R11768, EC 1.2.1.-). Catalysed by alpha-ketoglutaric semialdehyde dehydrogenase: BWQ93_10710.
  5-Dehydro-4-deoxy-D-glucuronate <=> (4S)-4,6-Dihydroxy-2,5-dioxohexanoate (R04383, EC 5.3.1.17). Catalysed by 4-deoxy-L-threo-5-hexosulose-uronate ketol-isomerase: BWQ93_09285.
  2-Dehydro-3-deoxy-D-gluconate <=> (4S)-4,6-Dihydroxy-2,5-dioxohexanoate. 2-Dehydro-3-deoxy-D-gluconate + NAD+ <=> (4S)-4,6-Dihydroxy-2,5-dioxohexanoate + NADH + H+ (R01542, EC 1.1.1.127). Catalysed by 2-dehydro-3-deoxy-D-gluconate 5-dehydrogenase: BWQ93_09280.
  D-Ribulose 5-phosphate <=> D-Xylulose 5-phosphate (R01529, EC 5.1.3.1). Catalysed by ribulose-phosphate 3-epimerase: BWQ93_18215.

This pathway is Pentose and glucuronate interconversions - Sphingopyxis sp. QXT-31.
KEGG pathway sphq00040
Class: Metabolism > Carbohydrate metabolism

Modules complete in this genome:
  Glucuronate degradation, glucuronate => pyruvate + glyceraldehyde-3P (M00061)
